One subsystem of universe_archaea (cdanielmachado/carveme), a genome-scale metabolic model of an organism or community that the file does not name: 23 reactions.
The model file names no subsystems; reactions are grouped by the subsystem or pathway that their identifiers have in BiGG, VMH, KEGG or MetaCyc, so a group may be only a fragment of its pathway.

- Trans 4 Hydroxycinnamate + ATP + CoA => AMP + P coumaroyl CoA C30H38N7O18P3S1 + Diphosphate in the cytosol. 4-Coumarate:Coa Ligase (AMP-Forming) (EC 6.2.1.12), no gene assigned.
- P coumaroyl CoA C30H38N7O18P3S1 + H2O => 4-Hydroxybenzaldehyde + Acetyl-CoA in the cytosol. Enoyl CoA hydratasealdolase, no gene assigned.
- 4-Hydroxybenzoate + H+ + NADPH + O2 => 3,4-Dihydroxybenzoate + H2O + NADP+ in the cytosol. 4 hydroxybenzoate NADPHoxygen oxidoreductase  3 hydroxylating (EC 1.14.13.2, 1.14.13.33), no gene assigned.
- 3,4-Dihydroxybenzoate + O2 => Cis,cis-Butadiene-1,2,4-tricarboxylate + 2 H+ in the cytosol. Protocatechuate 3 4 dioxygenase (EC 1.13.11.3), no gene assigned.
- Cis,cis-Butadiene-1,2,4-tricarboxylate + H+ => 4-Carboxymuconolactone in the cytosol. 3 carboxy cis cis muconate cycloisomerase (EC 5.5.1.2), no gene assigned.
- 4-Carboxymuconolactone + H+ => 5-Oxo-4,5-dihydrofuran-2-acetate + CO2 in the cytosol. 4-CARBOXYMUCONOLACTONE-DECARBOXYLASE-RXN (EC 4.1.1.44), no gene assigned.
- Mucolactone <=> 5-Oxo-4,5-dihydrofuran-2-acetate in the cytosol. Mucolactone isomerase (EC 5.3.3.4), no gene assigned.
- 5-Oxo-4,5-dihydrofuran-2-acetate + H2O => 3-Oxoadipate + H+ in the cytosol. 3-oxoadipate enol-lactone hydrolase (EC 3.1.1.24), no gene assigned.
- 3-Oxoadipate + Succinyl-CoA => 3-Oxoadipyl-CoA + Succinate in the cytosol. 3-oxoadipate CoA-transferase (EC 2.8.3.6), no gene assigned.
- Benzoate + H+ + NADH + O2 => Cis-1,2-Dihydroxycyclohexa-3,5-diene-1-carboxylate + NAD+ in the cytosol. Benzoate 1,2-dioxygenase (EC 1.14.12.10), no gene assigned.
- Cis-1,2-Dihydroxycyclohexa-3,5-diene-1-carboxylate + NAD+ => Catechol + CO2 + NADH in the cytosol. 1,2-dihydrodihydroxybenzoate dehydrogenase (EC 1.3.1.25), no gene assigned.
- Catechol + O2 => Cis,cis-Muconate + 2 H+ in the cytosol. Catechol 1,2-dioxygenase; (EC 1.13.11.1), no gene assigned.
- Cis,cis-Muconate + H+ <=> Mucolactone in the cytosol. Muconate cycloisomerase (EC 5.5.1.1), no gene assigned.
- 3,4-Dihydroxy-trans-cinnamate + ATP + CoA => AMP + Caffeoyl-CoA + Diphosphate in the cytosol. Feruloyl coenzyme A synthetase  AMP forming (EC 6.2.1.12), no gene assigned.
- Caffeoyl-CoA + H2O => 3,4-dihydroxybenzaldehyde + Acetyl-CoA in the cytosol. Enoyl CoA hydratasealdolase, no gene assigned.
- 3,4-dihydroxybenzaldehyde + H2O + NAD+ => 3,4-Dihydroxybenzoate + 2 H+ + NADH in the cytosol. Vanillin NAD oxidoreductase  34dhbald, no gene assigned.
- Coniferol + NAD+ => Coniferyl aldehyde + H+ + NADH in the cytosol. Coniferyl alcohol dehydrogenase, no gene assigned.
- Coniferyl aldehyde + H2O + NAD+ => Ferulate + 2 H+ + NADH in the cytosol. Coniferyl aldehyde dehydrogenase (EC 1.2.1.68), no gene assigned.
- ATP + CoA + Ferulate => AMP + Feruloyl-CoA + Diphosphate in the cytosol. Feruloyl coenzyme A synthetase  AMP forming (EC 6.2.1.12, 6.2.1.34), no gene assigned.
- Feruloyl-CoA + H2O => Acetyl-CoA + Vanillin in the cytosol. Enoyl coa hydratasealdolase (EC 4.1.2.41), no gene assigned.
- H2O + NAD+ + Vanillin => 2 H+ + NADH + Vanillate in the cytosol. VanillinNAD oxidoreductase (EC 1.2.1.67), no gene assigned.
- H+ + NADH + O2 + Vanillate => 3,4-Dihydroxybenzoate + Formaldehyde + H2O + NAD+ in the cytosol. Vanillateoxygen oxidoreductase  demethylating (EC 1.14.13.82), no gene assigned.
- 3-Dehydroshikimate => 3,4-Dihydroxybenzoate + H2O in the cytosol. Dehydroshikimate dehydratase (EC 4.2.1.118), no gene assigned.

Subsystem: Aromatic Compounds Degradation, B Ketoadipate pathway